ATP-driven transport in an organism or community that the file does not name
Subsystem of SRR9205884.asm1 (Gibbons-Lab/2021_microbiome_course_data), a genome-scale metabolic model of an organism or community that the file does not name. It holds 10 reactions and 5 genes.
The model file names no subsystems; reactions are grouped by the subsystem or pathway that their identifiers have in BiGG, VMH, KEGG or MetaCyc, so a group may be only a fragment of its pathway.

- L-Arginine [extracellular space] + ATP [cytosol] + H2O [cytosol] => ADP [cytosol] + L-Arginine [cytosol] + H+ [cytosol] + Phosphate [cytosol]. L-arginine transport via ABC system (EC 3.6.3.21), encoded by k141_10_80 or k141_38_190 or k141_50_85. Rhea 29879, 29880; MetaNetX MNXR95952.
- L-Asparagine [extracellular space] + ATP [cytosol] + H2O [cytosol] => ADP [cytosol] + L-Asparagine [cytosol] + H+ [cytosol] + Phosphate [cytosol]. L-asparagine transport via ABC system, encoded by k141_10_80 or k141_50_85. MetaNetX MNXR96065.
- ATP [cytosol] + Glycine [extracellular space] + H2O [cytosol] => ADP [cytosol] + Glycine [cytosol] + H+ [cytosol] + Phosphate [cytosol]. Glycine transport via ABC system, encoded by k141_10_80 or k141_50_85. MetaNetX MNXR100367.
- ATP [cytosol] + H2O [cytosol] + L-Lysine [extracellular space] => ADP [cytosol] + H+ [cytosol] + L-Lysine [cytosol] + Phosphate [cytosol]. L-lysine transport via ABC system (EC 3.6.3.21), encoded by k141_10_80 or k141_50_85. Rhea 29887, 29888; MetaNetX MNXR101265.
- ATP [cytosol] + H2O [cytosol] + Sodium [extracellular space] => ADP [cytosol] + H+ [cytosol] + Sodium [cytosol] + Phosphate [cytosol]. NAabc, encoded by k141_17_53.
- ATP [cytosol] + H2O [cytosol] + L-Phenylalanine [extracellular space] => ADP [cytosol] + H+ [cytosol] + L-Phenylalanine [cytosol] + Phosphate [cytosol]. PHEabc, encoded by k141_10_80 or k141_50_85.
- ATP [cytosol] + H2O [cytosol] + L-Serine [extracellular space] => ADP [cytosol] + H+ [cytosol] + Phosphate [cytosol] + L-Serine [cytosol]. L-serine transport via ABC system, encoded by k141_10_80 or k141_50_85. MetaNetX MNXR104351.
- ATP [cytosol] + H2O [cytosol] + L-Threonine [extracellular space] => ADP [cytosol] + H+ [cytosol] + Phosphate [cytosol] + L-Threonine [cytosol]. L-threonine transport via ABC system, encoded by k141_10_80 or k141_50_85 or k141_54_50. MetaNetX MNXR104849.
- ATP [cytosol] + H2O [cytosol] + L-Tryptophan [extracellular space] => ADP [cytosol] + H+ [cytosol] + Phosphate [cytosol] + L-Tryptophan [cytosol]. TRPabc, encoded by k141_10_80 or k141_50_85.
- ATP [cytosol] + H2O [cytosol] + L-Tyrosine [extracellular space] => ADP [cytosol] + H+ [cytosol] + Phosphate [cytosol] + L-Tyrosine [cytosol]. TYRabc, encoded by k141_10_80 or k141_50_85.

Genes: k141_10_80, k141_38_190, k141_50_85, k141_17_53, k141_54_50